PheL2_transposed_filled_constrained (YahyaFarooqi/AntiGEM): Arginine and proline metabolism
Organism: Bacillus subtilis subsp. subtilis str. 168
10 reactions and 15 genes.
The model file names no subsystems; reactions are grouped by the subsystem or pathway that their identifiers have in BiGG, VMH, KEGG or MetaCyc, so a group may be only a fragment of its pathway.

1. Acetylglutamate kinase (ACGK), EC 2.7.2.8
   N-Acetyl-L-glutamate + ATP -> N-Acetyl-L-glutamyl 5-phosphate + ADP  (cytosol)
   Genes: argB [BSU11210]

2. N-acetyl-g-glutamyl-phosphate reductase (AGPR), EC 1.2.1.38
   N-Acetyl-L-glutamyl 5-phosphate + H+ + Nicotinamide adenine dinucleotide phosphate - reduced -> N-Acetyl-L-glutamate 5-semialdehyde + Nicotinamide adenine dinucleotide phosphate + Phosphate  (cytosol)
   Genes: argC [BSU11190]

3. Acetylornithine transaminase (ACOTA), EC 2.6.1.11
   N-Acetyl-L-glutamate 5-semialdehyde + L-Glutamate -> N2-Acetyl-L-ornithine + 2-Oxoglutarate  (cytosol)
   Genes: argD [BSU11220]

4. Argininosuccinate synthase (ARGSS), EC 6.3.4.5
   L-Aspartate + ATP + L-Citrulline -> AMP + N(omega)-(L-Arginino)succinate + H+ + Diphosphate  (cytosol)
   Genes: argG [BSU29450]

5. Argininosuccinate lyase (ARGSL), EC 4.3.2.1
   N(omega)-(L-Arginino)succinate -> L-Arginine + Fumarate  (cytosol)
   Genes: argH [BSU29440]

6. Carbamoyl-phosphate synthase (glutamine-hydrolysing) (CBPS), EC 6.3.5.5
   2 ATP + L-Glutamine + H2O + Bicarbonate -> 2 ADP + Carbamoyl phosphate + L-Glutamate + 2 H+ + Phosphate  (cytosol)
   Genes: (carA [BSU11230] and carB [BSU11240]) or (pyrAA [BSU15510] and pyrAB [BSU15520])

7. Glutamate 5-kinase (GLU5K), EC 2.7.2.11
   ATP + L-Glutamate -> ADP + L-Glutamate 5-phosphate  (cytosol)
   Genes: proB [BSU13120] or proJ [BSU18470]

8. Glutamate-5-semialdehyde dehydrogenase (G5SD), EC 1.2.1.41
   L-Glutamate 5-phosphate + H+ + Nicotinamide adenine dinucleotide phosphate - reduced -> L-Glutamate 5-semialdehyde + Nicotinamide adenine dinucleotide phosphate + Phosphate  (cytosol)
   Genes: proA [BSU13130]

9. L-glutamate 5-semialdehyde dehydratase (spontaneous) (G5SADs)
   L-Glutamate 5-semialdehyde -> 1-Pyrroline-5-carboxylate + H2O + H+  (cytosol)

10. Pyrroline-5-carboxylate reductase (P5CR), EC 1.5.1.2
   1-Pyrroline-5-carboxylate + 2 H+ + Nicotinamide adenine dinucleotide phosphate - reduced -> Nicotinamide adenine dinucleotide phosphate + L-Proline  (cytosol)
   Genes: proCC [BSU12910] or proH [BSU18480] or proI [BSU23800]

Genes: argB, argD, argH, argG, argC, carA, carB, pyrAA, pyrAB, proA, proB, proJ, proCC, proH, proI